A KEGG organism pathway
Organism: Xanthomonas citri pv. citri mf20 (Prokaryotes > Bacteria > other Gammaproteobacteria > Xanthomonas)
Derived from the reference map by orthology, which does not show that the pathway is active here.

Reaction sequence 1:
Step 1: D-Fructose 6-phosphate => D-Glucosamine 6-phosphate. L-Glutamine + D-Fructose 6-phosphate <=> L-Glutamate + D-Glucosamine 6-phosphate (R00768, EC 2.6.1.16). Catalysed by glutamine---fructose-6-phosphate transaminase (isomerizing): J172_00827, J172_03813.
Step 2: D-Glucosamine 6-phosphate => alpha-D-Glucosamine 1-phosphate. alpha-D-Glucosamine 1-phosphate <=> D-Glucosamine 6-phosphate (R02060, EC 5.4.2.10). Catalysed by phosphoglucosamine mutase: J172_02885.
Step 3: alpha-D-Glucosamine 1-phosphate => N-Acetyl-alpha-D-glucosamine 1-phosphate. Acetyl-CoA + alpha-D-Glucosamine 1-phosphate <=> CoA + N-Acetyl-alpha-D-glucosamine 1-phosphate (R05332, EC 2.3.1.157). Catalysed by bifunctional UDP-N-acetylglucosamine pyrophosphorylase / glucosamine-1-phosphate N-acetyltransferase: J172_03820.
Step 4: N-Acetyl-alpha-D-glucosamine 1-phosphate => UDP-N-acetyl-alpha-D-glucosamine. UTP + N-Acetyl-alpha-D-glucosamine 1-phosphate <=> Diphosphate + UDP-N-acetyl-alpha-D-glucosamine (R00416, EC 2.7.7.23). Catalysed by bifunctional UDP-N-acetylglucosamine pyrophosphorylase / glucosamine-1-phosphate N-acetyltransferase: J172_03820.
Step 5: UDP-N-acetyl-alpha-D-glucosamine => UDP-N-acetyl-3-(1-carboxyvinyl)-D-glucosamine. Phosphoenolpyruvate + UDP-N-acetyl-alpha-D-glucosamine <=> UDP-N-acetyl-3-(1-carboxyvinyl)-D-glucosamine + Orthophosphate (R00660, EC 2.5.1.7). Catalysed by UDP-N-acetylglucosamine 1-carboxyvinyltransferase: J172_03141.
Step 6: UDP-N-acetyl-3-(1-carboxyvinyl)-D-glucosamine => UDP-N-acetylmuramate. UDP-N-acetylmuramate + NAD+ <=> UDP-N-acetyl-3-(1-carboxyvinyl)-D-glucosamine + NADH + H+ (R03191, EC 1.3.1.98). Catalysed by UDP-N-acetylmuramate dehydrogenase: J172_01951. Alternatively: UDP-N-acetylmuramate + NADP+ <=> UDP-N-acetyl-3-(1-carboxyvinyl)-D-glucosamine + NADPH + H+ (R03192, EC 1.3.1.98). Catalysed by UDP-N-acetylmuramate dehydrogenase: J172_01951.

Reaction sequence 2:
Step 1: D-Ribulose 5-phosphate => D-Arabinose 5-phosphate. D-Arabinose 5-phosphate <=> D-Ribulose 5-phosphate (R01530, EC 5.3.1.13). Catalysed by arabinose-5-phosphate isomerase: J172_03143.
Step 2: D-Arabinose 5-phosphate => 3-Deoxy-D-manno-octulosonate 8-phosphate. 3-Deoxy-D-manno-octulosonate 8-phosphate + Orthophosphate <=> Phosphoenolpyruvate + D-Arabinose 5-phosphate + H2O (R03254, EC 2.5.1.55). Catalysed by 2-dehydro-3-deoxyphosphooctonate aldolase (KDO 8-P synthase): J172_01862.
Step 3: 3-Deoxy-D-manno-octulosonate 8-phosphate => 3-Deoxy-D-manno-octulosonate. 3-Deoxy-D-manno-octulosonate 8-phosphate + H2O <=> 3-Deoxy-D-manno-octulosonate + Orthophosphate (R03350, EC 3.1.3.45). Catalysed by 3-deoxy-D-manno-octulosonate 8-phosphate phosphatase (KDO 8-P phosphatase): J172_03144.
Step 4: 3-Deoxy-D-manno-octulosonate => CMP-3-deoxy-D-manno-octulosonate. CTP + 3-Deoxy-D-manno-octulosonate <=> Diphosphate + CMP-3-deoxy-D-manno-octulosonate (R03351, EC 2.7.7.38). Catalysed by 3-deoxy-manno-octulosonate cytidylyltransferase (CMP-KDO synthetase): J172_02240.

Reaction sequence 3:
Step 1: D-Glucose 1-phosphate => dTDP-glucose. dTTP + D-Glucose 1-phosphate <=> Diphosphate + dTDP-glucose (R02328, EC 2.7.7.24). Catalysed by glucose-1-phosphate thymidylyltransferase: J172_03759.
Step 2: dTDP-glucose => dTDP-4-oxo-6-deoxy-D-glucose. dTDP-glucose <=> dTDP-4-oxo-6-deoxy-D-glucose + H2O (R06513, EC 4.2.1.46). Catalysed by dTDP-glucose 4,6-dehydratase: J172_03760.
Step 3: dTDP-4-oxo-6-deoxy-D-glucose <=> dTDP-4-dehydro-beta-L-rhamnose (R06514, EC 5.1.3.13). Catalysed by dTDP-4-dehydrorhamnose 3,5-epimerase: J172_03758.
Step 4: dTDP-4-dehydro-beta-L-rhamnose => dTDP-L-rhamnose. dTDP-L-rhamnose + NADP+ <=> dTDP-4-dehydro-beta-L-rhamnose + NADPH + H+ (R02777, EC 1.1.1.133). Catalysed by dTDP-4-dehydrorhamnose reductase: J172_03757.

Reaction sequence 4:
Step 1: 1,6-Anhydro-N-acetyl-beta-muramate => N-Acetylmuramic acid 6-phosphate. ATP + 1,6-Anhydro-N-acetyl-beta-muramate + H2O <=> ADP + N-Acetylmuramic acid 6-phosphate (R12755, EC 2.7.1.170). Catalysed by anhydro-N-acetylmuramic acid kinase: J172_04068.
Step 2: N-Acetylmuramic acid 6-phosphate => N-Acetylmuramate. N-Acetylmuramic acid 6-phosphate + H2O <=> N-Acetylmuramate + Orthophosphate (R11785, EC 3.1.3.105). Catalysed by N-acetyl-D-muramate 6-phosphate phosphatase: J172_02539.
Step 3: N-Acetylmuramate => N-Acetylmuramic acid alpha-1-phosphate. N-Acetylmuramate + ATP <=> N-Acetylmuramic acid alpha-1-phosphate + ADP (R11024, EC 2.7.1.221). Catalysed by N-acetylmuramate 1-kinase: J172_03130.
Step 4: N-Acetylmuramic acid alpha-1-phosphate => UDP-N-acetylmuramate. N-Acetylmuramic acid alpha-1-phosphate + UTP <=> UDP-N-acetylmuramate + Diphosphate (R11025, EC 2.7.7.99). Catalysed by N-acetyl-alpha-D-muramate 1-phosphate uridylyltransferase: J172_03131.

Reaction sequence 5:
Step 1: alpha-D-Glucose => alpha-D-Glucose 6-phosphate. ATP + alpha-D-Glucose <=> ADP + alpha-D-Glucose 6-phosphate (R01786, EC 2.7.1.2). Catalysed by glucokinase: J172_02220, J172_03247, J172_03293.
Step 2: alpha-D-Glucose 6-phosphate => D-Glucose 1-phosphate. D-Glucose 1-phosphate <=> alpha-D-Glucose 6-phosphate (R00959, EC 5.4.2.2). Catalysed by phosphomannomutase / phosphoglucomutase: J172_03754, J172_04081.
Step 3: D-Glucose 1-phosphate => UDP-glucose. UTP + D-Glucose 1-phosphate <=> Diphosphate + UDP-glucose (R00289, EC 2.7.7.9). Catalysed by UTP--glucose-1-phosphate uridylyltransferase: J172_02455.

Reaction sequence 6:
Step 1: D-Fructose 6-phosphate <=> D-Mannose 6-phosphate. D-Mannose 6-phosphate <=> D-Fructose 6-phosphate (R00772, EC 5.3.1.8). Catalysed by mannose-1-phosphate guanylyltransferase / mannose-6-phosphate isomerase: J172_03755.
Step 2: D-Mannose 6-phosphate <=> D-Mannose 1-phosphate (R01818, EC 5.4.2.8). Catalysed by phosphomannomutase / phosphoglucomutase: J172_03754, J172_04081.
Step 3: D-Mannose 1-phosphate => GDP-mannose. GTP + D-Mannose 1-phosphate <=> Diphosphate + GDP-mannose (R00885, EC 2.7.7.13). Catalysed by mannose-1-phosphate guanylyltransferase / mannose-6-phosphate isomerase: J172_03755.

Reaction sequence 7:
Step 1: UDP-glucose => UDP-glucuronate. UDP-glucose + H2O + 2 NAD+ <=> UDP-glucuronate + 2 NADH + 2 H+ (R00286, EC 1.1.1.22). Catalysed by UDPglucose 6-dehydrogenase: J172_01695, J172_03756.
Step 2: UDP-glucuronate <=> UDP-D-galacturonate (R01385, EC 5.1.3.6). Catalysed by UDP-glucuronate 4-epimerase: J172_04077.

Reaction sequence 8:
Step 1: UDP-glucose <=> UDP-alpha-D-galactose (R00291, EC 5.1.3.2). Catalysed by UDP-glucose 4-epimerase: J172_03910.
Step 2: UDP-alpha-D-galactose <=> UDP-alpha-D-galactofuranose (R00505, EC 5.4.99.9). Catalysed by UDP-galactopyranose mutase: J172_03912.

Reaction sequence 9 (genes listed for only part of it):
Step 1: UDP-N-acetyl-alpha-D-glucosamine => UDP-N-acetyl-2-amino-2-deoxy-D-glucuronate. UDP-N-acetyl-alpha-D-glucosamine + 2 NAD+ + H2O <=> UDP-N-acetyl-2-amino-2-deoxy-D-glucuronate + 2 NADH + 2 H+ (R00421, EC 1.1.1.136). Catalysed by UDP-N-acetyl-D-glucosamine/UDP-N-acetyl-D-galactosamine dehydrogenase: J172_02256.
Step 2: UDP-N-acetyl-2-amino-2-deoxy-D-glucuronate <=> UDP-N-acetyl-D-galactosaminuronic acid. Reaction R08706. No gene is listed for this step.
Step 3: From the substrate of step 1: UDP-N-acetyl-alpha-D-glucosamine <=> UDP-N-acetyl-D-galactosamine. Reaction R00418. No gene is listed for this step.
Step 4: UDP-N-acetyl-D-galactosamine => UDP-N-acetyl-D-galactosaminuronic acid. UDP-N-acetyl-D-galactosamine + 2 NAD+ + H2O <=> UDP-N-acetyl-D-galactosaminuronic acid + 2 NADH + 2 H+ (R06894, EC 1.1.1.-). Catalysed by UDP-N-acetyl-D-glucosamine/UDP-N-acetyl-D-galactosamine dehydrogenase: J172_02256.

Further reactions:
UDP-N-acetyl-alpha-D-glucosamine <=> UDP-N-acetyl-D-mannosamine (R00420, EC 5.1.3.14). Catalysed by UDP-N-acetylglucosamine 2-epimerase (non-hydrolysing): J172_00147.
alpha-D-Glucose 6-phosphate <=> D-Fructose 6-phosphate (R13199, EC 5.3.1.9). Catalysed by glucose-6-phosphate isomerase: J172_01936.
UDP-L-arabinose <=> UDP-L-arabinofuranose (R09009, EC 5.4.99.9). Catalysed by UDP-galactopyranose mutase: J172_03912.
N-Acetyl-D-glucosamine => N-Acetyl-alpha-D-glucosamine 1-phosphate. N-Acetyl-D-glucosamine + ATP <=> N-Acetyl-alpha-D-glucosamine 1-phosphate + ADP (R08968, EC 2.7.1.162, 2.7.1.-). Catalysed by N-acetylmuramate 1-kinase: J172_03130.
D-Fructose => D-Fructose 6-phosphate. ATP + D-Fructose <=> ADP + D-Fructose 6-phosphate (R00760, EC 2.7.1.4). Catalysed by fructokinase: J172_01701.

This pathway is Biosynthesis of nucleotide sugars - Xanthomonas citri pv. citri mf20.
KEGG pathway xcf01250
Class: Pathway map

Modules complete in this genome:
CMP-KDO biosynthesis, ribulose-5P => CMP-KDO (M00063)
UDP-Glc biosynthesis, Glc => UDP-Glc (M00549)
dTDP-L-Rha biosynthesis, Glc-1P => dTDP-L-Rha (M00793)
UDP-GlcNAc biosynthesis, prokaryotes, Fru-6P => UDP-GlcNAc (M00909)
UDP-MurNAc biosynthesis, Fru-6P => UDP-MurNAc (M00995)
UDP-GlcA/GalA biosynthesis, UDP-Glc => UDP-GlcA => UDP-GalA (M00999)
UDP-MurNAc biosynthesis, anhMurNAc => UDP-MurNAc (M00996)
UDP-Galf biosynthesis, UDP-Glc => UDP-Galf (M01004)
GDP-Man biosynthesis, Fru-6P => GDP-Man (M01000)
